Biosynthesis of unsaturated fatty acids in Staphylococcus aureus subsp. aureus MSHR1132
Subsystem of Path2Models BMID000000141448, a genome-scale metabolic model of Staphylococcus aureus subsp. aureus MSHR1132. It holds 6 reactions and 6 genes.
The model assigns no subsystems; reactions are grouped by the KEGG pathway of their KEGG reaction, so a group may be only a fragment of its pathway. Arrows are two-way because the pipeline did not curate directions.

1. R07765, EC 1.3.1.93
   H(+) + NADH(2-) + (2E)-Octadecenoyl-[acp] <-> Octadecanoyl-[acyl-carrier protein] + NAD(+)  (intracellular)
   Genes: fabI [SAMSHR1132_08580] or fabI [SAMSHR1132_p110]

2. R07764, EC 4.2.1.134
   H2O + (2E)-Octadecenoyl-[acp] <-> 3-Hydroxyoctadecanoyl-[acp]  (intracellular)
   Genes: fabZ [SAMSHR1132_19220]

3. R07763, EC 1.1.1.100
   H(+) + 3-Oxostearoyl-[acp] + NADPH <-> 3-Hydroxyoctadecanoyl-[acp] + NADP(+)  (intracellular)
   Genes: fabG [SAMSHR1132_10720] or ymfI [SAMSHR1132_11230]

4. R07759, EC 1.1.1.-, 1.1.1.211, 1.1.1.330
   H(+) + 3-oxooctadecanoyl-CoA(4-) + NADPH <-> 3-hydroxyoctadecanoyl-CoA(4-) + NADP(+)  (intracellular)
   Genes: fabG [SAMSHR1132_10720] or ymfI [SAMSHR1132_11230]

5. R07762, EC 2.3.1.179, 2.3.1.199, 2.3.1.41
   CO(2) + 3-Oxostearoyl-[acp] + holo-[acyl-carrier protein] <-> carboxyacetyl-[acyl-carrier protein] + palmitoyl-[acyl-carrier protein]  (intracellular)
   Genes: fabF [SAMSHR1132_08320]

6. Palmitoyl-CoA hydrolase, EC 3.1.2.2, 3.1.2.22
   H2O + palmitoyl-CoA <-> H(+) + palmitate + CoA  (intracellular)
   Genes: fadD [SAMSHR1132_01990]